Reactions with no subsystem in Eubacterium ramulus ATCC 29099
Subsystem of AGORA2 Eubacterium ramulus ATCC 29099, a genome-scale metabolic model of Eubacterium ramulus ATCC 29099, version 2.01. It holds 11 reactions and 11 genes.

- ADP [cytosol] + 4 H+ [extracellular space] + phosphate [cytosol] -> ATP [cytosol] + H2O [cytosol] + 3 H+ [cytosol]. ATP synthase (four protons for one ATP) (EC 3.6.3.14), encoded by g.208433.CDS.492 and unknown gene and g.208433.CDS.839 and unknown gene and g.208433.CDS.313 and g.208433.CDS.2 and g.208433.CDS.115 and g.208433.CDS.469 and g.208433.CDS.582. MetaNetX MNXR81785.
- 2 H+ [cytosol] + 0.5 O2 [cytosol] + Ubiquinol-8 [cytosol] -> H2O [cytosol] + 2 H+ [extracellular space] + Ubiquinone-8 [cytosol]. cytochrome oxidase bd (ubiquinol-8: 2 protons) (EC 1.10.3.14), encoded by unknown gene and g.208433.CDS.1065 and unknown genes and g.208433.CDS.1264. MetaNetX MNXR55178.
- Reduced ferredoxin -> Oxidized ferredoxin + Hydrogen in the cytosol. hydrogen:ferredoxin oxidoreductase (EC 1.12.7.2), no gene assigned.
- H+ + NADH + Ubiquinone-8 -> NAD+ + Ubiquinol-8 in the cytosol. NADH dehydrogenase (ubiquinone-8 ) (EC 1.6.5.3), encoded by g.208433.CDS.753. MetaNetX MNXR83430.
- Dimethyl sulfoxide + Menaquinol 8 -> Dimethyl sulfide + H2O + Menaquinone 8 in the cytosol. Dimethyl sulfoxide reductase (Menaquinol 8) (EC 1.8.5.3), encoded by g.208433.CDS.2538 and unknown genes. MetaNetX MNXR26703.
- H+ + Menaquinone 8 + NADH -> Menaquinol 8 + NAD+ in the cytosol. NADH dehydrogenase (menaquinone-8 & 0 protons) (EC 1.6.5.3), encoded by g.208433.CDS.753. MetaNetX MNXR83428.
- H+ + Menaquinol 8 + Trimethylamine N-oxide -> H2O + Menaquinone 8 + trimethylamine in the cytosol. Trimethylamine N-oxide reductase (menaquinol 8) (EC 1.6.6.9), encoded by g.208433.CDS.2538 and unknown genes. MetaNetX MNXR26708.
- 0.0079397 10-Formyltetrahydrofolate + 0.0079397 2-Demethylmenaquinone 8 + 0.0079397 5-Methyltetrahydrofolate + 0.0079397 acyl carrier protein + 0.0018061 Peptidoglycan polymer (n subunits) + 0.0079397 Adenosylcobalamin + 0.0018061 Anteisoheptadecanoyllipoteichoic acid (n=24), linked, unsubstituted + 0.0018061 Anteisoheptadecanoyllipoteichoic acid (n=24), linked, N-acetyl-D-glucosamine + 0.0018061 Anteisoheptadecanoyllipoteichoic acid (n=24), linked, D-alanine substituted + 0.0018061 Anteisoheptadecanoyllipoteichoic acid (n=24), linked, glucose substituted + 0.26756 L-alanine + 0.0079397 S-Adenosyl-L-methionine + 0.1934 L-arginine + 0.14833 L-asparagine + 0.14833 L-aspartate + 41.2914 ATP + 0.0079397 calcium(2+) + 0.0079397 Chloride + 0.0085871 cardiolipin (tetraoctadecanoyl, n-C18:0) + 0.0085871 cardiolipin (14-methyl-hexadecanoyl, anteiso-C17) + 0.0085871 cardiolipin (15-methyl-hexadecanoyl, iso-C17) + 0.0079397 CoA + 0.0079397 Co2+ + 0.026124 CTP + 0.0079397 Cu2+ + 0.056954 L-cysteine + 0.01542 dATP + 0.011456 dCTP + 0.011456 dGTP + DNA replication + 0.01542 dTTP + 0.0079397 FAD + 0.0079397 Fe2+ + 0.0079397 Fe3+ + 0.26101 L-glutamine + 0.26101 L-glutamate + 0.40933 Glycine + 0.0018061 glycerol teichoic acid (n=45), linked, unsubstituted + 0.0018061 glycerol teichoic acid (n=45), linked, D-ala substituted + 0.0018061 glycerol teichoic acid (n=45), linked, glucose substituted + 0.0079397 Reduced glutathione + 0.042403 GTP + 37.16 H2O + 0.081948 L-histidine + 0.0018061 Isoheptadecanoyllipoteichoic acid (n=24), linked, unsubstituted + 0.0018061 Isoheptadecanoyllipoteichoic acid (n=24), linked, N-acetyl-D-glucosamine + 0.0018061 Isoheptadecanoyllipoteichoic acid (n=24), linked, D-alanine substituted + 0.0018061 Isoheptadecanoyllipoteichoic acid (n=24), linked, glucose substituted + 0.27043 L-isoleucine + 0.0079397 potassium + 0.34746 L-leucine + 0.3237 L-lysine + 0.1135 L-methionine + 0.0079397 magnesium + 0.0079397 Mn2+ + 0.0079397 Menaquinone 8 + 0.0079397 NAD+ + 0.0079397 NADP+ + 0.0085871 phosphatidylethanolamine (dioctadecanoyl, n-C18:0) + 0.0085871 Phosphatidylethanolamine (14-methyl-hexadecanoyl, anteiso-C17) + 0.0085871 Phosphatidylethanolamine (15-methyl-hexadecanoyl, iso-C17) + 0.0085871 Phosphatidylglycerol (dioctadecanoyl, n-C18:0) + 0.0085871 Phosphatidylglycerol (14-methyl-hexadecanoyl, anteiso-C17) + 0.0085871 Phosphatidylglycerol (15-methyl-hexadecanoyl, iso-C17) + 0.17619 L-phenylalanine + 0.0079397 Protoheme + 0.16103 L-proline + Protein biosynthesis + 0.0079397 Putrescine + 0.0079397 Pyridoxal 5-phosphate + 0.0079397 Ubiquinone-8 + 0.0079397 Riboflavin + RNA transcription + 0.21675 L-serine + 0.0079397 Siroheme + 0.0079397 sulfate + 0.0079397 Spermidine + 0.0018061 Stearoyllipoteichoic acid (n=24), linked, unsubstituted + 0.0018061 Stearoyllipoteichoic acid (n=24), linked, N-acetyl-D-glucosamine + 0.0018061 Stearoyllipoteichoic acid (n=24), linked, D-alanine substituted + 0.0018061 Stearoyllipoteichoic acid (n=24), linked, glucose substituted + 0.0018061 minor teichoic acid (acetylgalactosamine glucose phosphate, n=30) + 0.0079397 5,6,7,8-Tetrahydrofolate + 0.0079397 Thiamine diphosphate + 0.18684 L-threonine + 0.054496 L-tryptophan + 0.11104 L-tyrosine + 0.0018061 Undecaprenyl diphosphate + 0.001806 UDP-D-glucuronate + 0.028225 UTP + 0.30772 L-valine + 0.0079397 Zinc -> 0.0072242 Peptidoglycan polymer (n-1 subunits) + 41.257 ADP + 0.0079397 apoprotein + Produced biomass + 0.0079397 Cobinamide + 0.0079397 5,6-Dimethylbenzimidazole + 41.257 H+ + 41.2491 phosphate + 0.1849 Diphosphate in the cytosol. biomass157, no gene assigned.
- 2-Demethylmenaquinol 8 + Dimethyl sulfoxide -> 2-Demethylmenaquinone 8 + Dimethyl sulfide + H2O in the cytosol. Dimethyl sulfoxide reductase (Demethylmenaquinol 8) (EC 1.8.5.3), encoded by g.208433.CDS.2538 and unknown genes. MetaNetX MNXR26772.
- 2-Demethylmenaquinone 8 + H+ + NADH -> 2-Demethylmenaquinol 8 + NAD+ in the cytosol. NADH dehydrogenase (demethylmenaquinone-8 & 0 protons) (EC 1.6.5.3), encoded by g.208433.CDS.753. MetaNetX MNXR26765.
- 2-Demethylmenaquinol 8 + H+ + Trimethylamine N-oxide -> 2-Demethylmenaquinone 8 + H2O + trimethylamine in the cytosol. Trimethylamine N-oxide reductase (demethylmenaquinol 8) (EC 1.6.6.9), encoded by g.208433.CDS.2538 and unknown genes. MetaNetX MNXR26771.